Pathway: Metabolic pathways - Rhizobium sp. SRDI969 (part 1 of 4)
KEGG pathway rhis01100
Organism: Rhizobium sp. SRDI969 (Prokaryotes > Bacteria > Alphaproteobacteria > Rhizobium)
Genes are placed on KEGG's reference pathway by orthology. The organism may not use every step.
Only part of this genome's gene assignments is listed here.
Class: Pathway map

De novo purine biosynthesis, PRPP + glutamine => IMP (module M00048, complete in this genome)
1) 5-Phospho-alpha-D-ribose 1-diphosphate + L-Glutamine <=> 5-Phosphoribosylamine. 5-Phosphoribosylamine + Diphosphate + L-Glutamate <=> L-Glutamine + 5-Phospho-alpha-D-ribose 1-diphosphate + H2O (R01072, EC 2.4.2.14). Catalysed by amidophosphoribosyltransferase: purF (N2A41_06530).
2) 5-Phosphoribosylamine <=> 5'-Phosphoribosylglycinamide. Reaction R04144.
3) 5'-Phosphoribosylglycinamide <=> 5'-Phosphoribosyl-N-formylglycinamide. Reaction R04325 or R06974.
4) 5'-Phosphoribosyl-N-formylglycinamide <=> 2-(Formamido)-N1-(5'-phosphoribosyl)acetamidine. ATP + 5'-Phosphoribosyl-N-formylglycinamide + L-Glutamine + H2O <=> ADP + Orthophosphate + 2-(Formamido)-N1-(5'-phosphoribosyl)acetamidine + L-Glutamate (R04463, EC 6.3.5.3). Catalysed by phosphoribosylformylglycinamidine synthase subunit PurS: purS (N2A41_10945); phosphoribosylformylglycinamidine synthase subunit PurQ / glutaminase: purQ (N2A41_10955); phosphoribosylformylglycinamidine synthase subunit PurL: purL (N2A41_10980).
5) 2-(Formamido)-N1-(5'-phosphoribosyl)acetamidine <=> Aminoimidazole ribotide. ATP + 2-(Formamido)-N1-(5'-phosphoribosyl)acetamidine <=> ADP + Orthophosphate + Aminoimidazole ribotide (R04208, EC 6.3.3.1). Catalysed by phosphoribosylformylglycinamidine cyclo-ligase: purM (N2A41_06815).
6) Aminoimidazole ribotide <=> 5-Carboxyamino-1-(5-phospho-D-ribosyl)imidazole. Reaction R07404.
7) 5-Carboxyamino-1-(5-phospho-D-ribosyl)imidazole <=> 1-(5-Phospho-D-ribosyl)-5-amino-4-imidazolecarboxylate. Reaction R07405.
8) 1-(5-Phospho-D-ribosyl)-5-amino-4-imidazolecarboxylate <=> 1-(5'-Phosphoribosyl)-5-amino-4-(N-succinocarboxamide)-imidazole. ATP + 1-(5-Phospho-D-ribosyl)-5-amino-4-imidazolecarboxylate + L-Aspartate <=> ADP + Orthophosphate + 1-(5'-Phosphoribosyl)-5-amino-4-(N-succinocarboxamide)-imidazole (R04591, EC 6.3.2.6). Catalysed by phosphoribosylaminoimidazole-succinocarboxamide synthase: N2A41_10940, N2A41_17500.
9) 1-(5'-Phosphoribosyl)-5-amino-4-(N-succinocarboxamide)-imidazole <=> 1-(5'-Phosphoribosyl)-5-amino-4-imidazolecarboxamide. 1-(5'-Phosphoribosyl)-5-amino-4-(N-succinocarboxamide)-imidazole <=> Fumarate + 1-(5'-Phosphoribosyl)-5-amino-4-imidazolecarboxamide (R04559, EC 4.3.2.2). Catalysed by adenylosuccinate lyase: purB (N2A41_10910).
10) 1-(5'-Phosphoribosyl)-5-amino-4-imidazolecarboxamide <=> 1-(5'-Phosphoribosyl)-5-formamido-4-imidazolecarboxamide. 10-Formyltetrahydrofolate + 1-(5'-Phosphoribosyl)-5-amino-4-imidazolecarboxamide <=> Tetrahydrofolate + 1-(5'-Phosphoribosyl)-5-formamido-4-imidazolecarboxamide (R04560, EC 2.1.2.3). Catalysed by phosphoribosylaminoimidazolecarboxamide formyltransferase / IMP cyclohydrolase: purH (N2A41_22125).
11) 1-(5'-Phosphoribosyl)-5-formamido-4-imidazolecarboxamide <=> IMP. IMP + H2O <=> 1-(5'-Phosphoribosyl)-5-formamido-4-imidazolecarboxamide (R01127, EC 3.5.4.10). Catalysed by phosphoribosylaminoimidazolecarboxamide formyltransferase / IMP cyclohydrolase: purH.

Lysine biosynthesis, succinyl-DAP pathway, aspartate => lysine (module M00016, complete in this genome)
1) L-Aspartate <=> 4-Phospho-L-aspartate. Reaction R00480.
2) 4-Phospho-L-aspartate <=> L-Aspartate 4-semialdehyde. L-Aspartate 4-semialdehyde + Orthophosphate + NADP+ <=> 4-Phospho-L-aspartate + NADPH + H+ (R02291, EC 1.2.1.11). Catalysed by aspartate-semialdehyde dehydrogenase: N2A41_22095.
3) L-Aspartate 4-semialdehyde <=> (2S,4S)-4-Hydroxy-2,3,4,5-tetrahydrodipicolinate. Reaction R10147.
4) (2S,4S)-4-Hydroxy-2,3,4,5-tetrahydrodipicolinate <=> 2,3,4,5-Tetrahydrodipicolinate. 2,3,4,5-Tetrahydrodipicolinate + NAD+ + H2O <=> (2S,4S)-4-Hydroxy-2,3,4,5-tetrahydrodipicolinate + NADH + H+ (R04198, EC 1.17.1.8). Catalysed by 4-hydroxy-tetrahydrodipicolinate reductase: dapB (N2A41_12735), dapB (N2A41_23155). Alternatively: 2,3,4,5-Tetrahydrodipicolinate + NADP+ + H2O <=> (2S,4S)-4-Hydroxy-2,3,4,5-tetrahydrodipicolinate + NADPH + H+ (R04199, EC 1.17.1.8). Catalysed by 4-hydroxy-tetrahydrodipicolinate reductase: dapB.
5) 2,3,4,5-Tetrahydrodipicolinate <=> N-Succinyl-2-L-amino-6-oxoheptanedioate. Succinyl-CoA + 2,3,4,5-Tetrahydrodipicolinate + H2O <=> CoA + N-Succinyl-2-L-amino-6-oxoheptanedioate (R04365, EC 2.3.1.117). Catalysed by 2,3,4,5-tetrahydropyridine-2,6-dicarboxylate N-succinyltransferase: dapD (N2A41_00330).
6) N-Succinyl-2-L-amino-6-oxoheptanedioate <=> N-Succinyl-LL-2,6-diaminoheptanedioate. Reaction R04475.
7) N-Succinyl-LL-2,6-diaminoheptanedioate <=> LL-2,6-Diaminoheptanedioate. N-Succinyl-LL-2,6-diaminoheptanedioate + H2O <=> Succinate + LL-2,6-Diaminoheptanedioate (R02734, EC 3.5.1.18). Catalysed by succinyl-diaminopimelate desuccinylase: dapE (N2A41_00325).
8) LL-2,6-Diaminoheptanedioate <=> meso-2,6-Diaminoheptanedioate (R02735, EC 5.1.1.7). Catalysed by diaminopimelate epimerase: dapF (N2A41_21300).
9) meso-2,6-Diaminoheptanedioate <=> L-Lysine. Reaction R00451.

Histidine biosynthesis, PRPP => histidine (module M00026, complete in this genome)
1) 5-Phospho-alpha-D-ribose 1-diphosphate <=> 1-(5-Phospho-D-ribosyl)-ATP. 1-(5-Phospho-D-ribosyl)-ATP + Diphosphate <=> ATP + 5-Phospho-alpha-D-ribose 1-diphosphate (R01071, EC 2.4.2.17). Catalysed by ATP phosphoribosyltransferase: hisG (N2A41_02595).
2) 1-(5-Phospho-D-ribosyl)-ATP <=> Phosphoribosyl-AMP. Reaction R04035.
3) Phosphoribosyl-AMP <=> 5-(5-Phospho-D-ribosylaminoformimino)-1-(5-phosphoribosyl)-imidazole-4-carboxamide. Phosphoribosyl-AMP + H2O <=> 5-(5-Phospho-D-ribosylaminoformimino)-1-(5-phosphoribosyl)-imidazole-4-carboxamide (R04037, EC 3.5.4.19). Catalysed by phosphoribosyl-AMP cyclohydrolase: hisI (N2A41_10530).
4) 5-(5-Phospho-D-ribosylaminoformimino)-1-(5-phosphoribosyl)-imidazole-4-carboxamide <=> N-(5'-Phospho-D-1'-ribulosylformimino)-5-amino-1-(5''-phospho-D-ribosyl)-4-imidazolecarboxamide. Reaction R04640.
5) N-(5'-Phospho-D-1'-ribulosylformimino)-5-amino-1-(5''-phospho-D-ribosyl)-4-imidazolecarboxamide <=> D-erythro-1-(Imidazol-4-yl)glycerol 3-phosphate. Reaction R04558.
6) D-erythro-1-(Imidazol-4-yl)glycerol 3-phosphate <=> 3-(Imidazol-4-yl)-2-oxopropyl phosphate. Reaction R03457.
7) 3-(Imidazol-4-yl)-2-oxopropyl phosphate <=> L-Histidinol phosphate. Reaction R03243.
8) L-Histidinol phosphate <=> L-Histidinol. L-Histidinol phosphate + H2O <=> L-Histidinol + Orthophosphate (R03013, EC 3.1.3.15). Catalysed by histidinol-phosphatase: hisN (N2A41_18360).
9) L-Histidinol <=> L-Histidinal. L-Histidinol + NAD+ <=> L-Histidinal + NADH + H+ (R03012, EC 1.1.1.23). Catalysed by histidinol dehydrogenase: hisD (N2A41_01245).
10) L-Histidinal <=> L-Histidine. L-Histidinal + H2O + NAD+ <=> L-Histidine + NADH + H+ (R01163, EC 1.1.1.23). Catalysed by histidinol dehydrogenase: hisD.

Pyrimidine ribonucleotide biosynthesis, UMP => UDP/UTP,CDP/CTP (module M00052, complete in this genome)
1) UMP <=> UDP. ATP + UMP <=> ADP + UDP (R00158, EC 2.7.4.22). Catalysed by uridylate kinase: pyrH (N2A41_09125).
2) UDP <=> UTP. ATP + UDP <=> ADP + UTP (R00156, EC 2.7.4.6). Catalysed by nucleoside-diphosphate kinase: ndk (N2A41_06720).
3) UTP <=> CTP. ATP + UTP + Ammonia <=> ADP + Orthophosphate + CTP (R00571, EC 6.3.4.2). Catalysed by CTP synthase: N2A41_10430. Alternatively: ATP + UTP + L-Glutamine + H2O <=> ADP + Orthophosphate + CTP + L-Glutamate (R00573, EC 6.3.4.2). Catalysed by CTP synthase: N2A41_10430.
4) CTP <=> CDP. ATP + CDP <=> ADP + CTP (R00570, EC 2.7.4.6). Catalysed by nucleoside-diphosphate kinase: ndk.

Citrate cycle, second carbon oxidation, 2-oxoglutarate => oxaloacetate (module M00011, complete in this genome)
1) 2-Oxoglutarate + Enzyme N6-(lipoyl)lysine => [Dihydrolipoyllysine-residue succinyltransferase] S-succinyldihydrolipoyllysine. Reaction R00621 then R03316 or R01700.
2) [Dihydrolipoyllysine-residue succinyltransferase] S-succinyldihydrolipoyllysine => Succinyl-CoA + Enzyme N6-(dihydrolipoyl)lysine. Succinyl-CoA + Enzyme N6-(dihydrolipoyl)lysine <=> CoA + [Dihydrolipoyllysine-residue succinyltransferase] S-succinyldihydrolipoyllysine (R02570, EC 2.3.1.61). Catalysed by 2-oxoglutarate dehydrogenase E2 component (dihydrolipoamide succinyltransferase): odhB (N2A41_20905).
3) Enzyme N6-(dihydrolipoyl)lysine <=> Enzyme N6-(lipoyl)lysine. Enzyme N6-(dihydrolipoyl)lysine + NAD+ <=> Enzyme N6-(lipoyl)lysine + NADH + H+ (R07618, EC 1.8.1.4). Catalysed by dihydrolipoyl dehydrogenase: lpdA (N2A41_09240), lpdA (N2A41_20885), lpdA (N2A41_32130).
4) Succinyl-CoA <=> Succinate. ATP + Succinate + CoA <=> ADP + Orthophosphate + Succinyl-CoA (R00405, EC 6.2.1.5). Catalysed by succinyl-CoA synthetase alpha subunit: sucD (N2A41_20920); succinyl-CoA synthetase beta subunit: sucC (N2A41_20930).
5) Succinate <=> Fumarate. Quinone + Succinate <=> Hydroquinone + Fumarate (R02164, EC 1.3.5.1). Catalysed by succinate dehydrogenase flavoprotein subunit: sdhA (N2A41_20960); succinate dehydrogenase membrane anchor subunit: sdhD (N2A41_20965).
6) Fumarate <=> (S)-Malate. (S)-Malate <=> Fumarate + H2O (R01082, EC 4.2.1.2). Catalysed by fumarate hydratase, class II: fumC (N2A41_11370).
7) (S)-Malate <=> Oxaloacetate. (S)-Malate + NAD+ <=> Oxaloacetate + NADH + H+ (R00342, EC 1.1.1.37). Catalysed by malate dehydrogenase: mdh (N2A41_20935).

Pentose phosphate pathway, oxidative phase, glucose-6P => ribulose-5P (module M00006, complete in this genome)
1) beta-D-Glucose 6-phosphate <=> D-Glucono-1,5-lactone 6-phosphate. beta-D-Glucose 6-phosphate + NADP+ <=> D-Glucono-1,5-lactone 6-phosphate + NADPH + H+ (R02736, EC 1.1.1.363, 1.1.1.49). Catalysed by glucose-6-phosphate 1-dehydrogenase: zwf (N2A41_01890), zwf (N2A41_05310), zwf (N2A41_26255). Alternatively: beta-D-Glucose 6-phosphate + NAD+ <=> D-Glucono-1,5-lactone 6-phosphate + NADH + H+ (R10907, EC 1.1.1.363). Catalysed by glucose-6-phosphate 1-dehydrogenase: zwf.
2) D-Glucono-1,5-lactone 6-phosphate <=> 6-Phospho-D-gluconate. D-Glucono-1,5-lactone 6-phosphate + H2O <=> 6-Phospho-D-gluconate (R02035, EC 3.1.1.31). Catalysed by 6-phosphogluconolactonase: pgl (N2A41_01885).
3) 6-Phospho-D-gluconate <=> D-Ribulose 5-phosphate. 6-Phospho-D-gluconate + NADP+ <=> D-Ribulose 5-phosphate + CO2 + NADPH + H+ (R01528, EC 1.1.1.44). Catalysed by 6-phosphogluconate dehydrogenase: gndA (N2A41_11840), gnd (N2A41_17900). Alternatively: 6-Phospho-D-gluconate + NAD+ <=> D-Ribulose 5-phosphate + CO2 + NADH + H+ (R10221, EC 1.1.1.343). Catalysed by 6-phosphogluconate dehydrogenase: gndA, gnd.

Trehalose biosynthesis, D-glucose-1P => trehalose (module M00565, complete in this genome)
1) D-Glucose 1-phosphate <=> ADP-glucose. ATP + D-Glucose 1-phosphate <=> Diphosphate + ADP-glucose (R00948, EC 2.7.7.27). Catalysed by glucose-1-phosphate adenylyltransferase: glgC (N2A41_18510).
2) ADP-glucose <=> Amylose. ADP-glucose + Amylose <=> ADP + Amylose (R02421, EC 2.4.1.21). Catalysed by starch synthase: glgA (N2A41_18515).
3) Amylose <=> Starch (R02110, EC 2.4.1.18). Catalysed by 1,4-alpha-glucan branching enzyme: glgB (N2A41_18505).
4) Starch <=> Maltodextrin. Reaction R11261.
5) Maltodextrin <=> 1-alpha-D-[(1->4)-alpha-D-Glucosyl](n-1)-alpha-D-glucopyranoside (R01824, EC 5.4.99.15). Catalysed by (1->4)-alpha-D-glucan 1-alpha-D-glucosylmutase: treY (N2A41_29745).
6) 1-alpha-D-[(1->4)-alpha-D-Glucosyl](n-1)-alpha-D-glucopyranoside <=> alpha,alpha-Trehalose. 1-alpha-D-[(1->4)-alpha-D-Glucosyl](n-1)-alpha-D-glucopyranoside + H2O <=> alpha,alpha-Trehalose + Maltodextrin (R11256, EC 3.2.1.141). Catalysed by maltooligosyltrehalose trehalohydrolase: treZ (N2A41_16615), treZ (N2A41_26795).

Isoleucine biosynthesis, threonine => 2-oxobutanoate => isoleucine (module M00570, complete in this genome)
1) L-Threonine <=> 2-Oxobutanoate. L-Threonine <=> 2-Oxobutanoate + Ammonia (R00996, EC 4.3.1.19). Catalysed by threonine dehydratase: ilvA (N2A41_08235), eutB (N2A41_24355).
2) 2-Oxobutanoate <=> (S)-2-Aceto-2-hydroxybutanoate. Pyruvate + 2-Oxobutanoate <=> (S)-2-Aceto-2-hydroxybutanoate + CO2 (R08648, EC 2.2.1.6). Catalysed by acetolactate synthase I/II/III large subunit: N2A41_13855; acetolactate synthase I/III small subunit: ilvN (N2A41_13850).
3) (S)-2-Aceto-2-hydroxybutanoate <=> (R)-3-Hydroxy-3-methyl-2-oxopentanoate (R05069, EC 1.1.1.86). Catalysed by ketol-acid reductoisomerase: ilvC (N2A41_13665).
4) (R)-3-Hydroxy-3-methyl-2-oxopentanoate => (R)-2,3-Dihydroxy-3-methylpentanoate. (R)-2,3-Dihydroxy-3-methylpentanoate + NADP+ <=> (R)-3-Hydroxy-3-methyl-2-oxopentanoate + NADPH + H+ (R05068, EC 1.1.1.86). Catalysed by ketol-acid reductoisomerase: ilvC.
5) (R)-2,3-Dihydroxy-3-methylpentanoate <=> (S)-3-Methyl-2-oxopentanoic acid. Reaction R05070.
6) (S)-3-Methyl-2-oxopentanoic acid <=> L-Isoleucine. Reaction R02199.

Pyrimidine deoxyribonucleotide biosynthesis, UDP => dTTP (module M00938, complete in this genome)
1) UDP <=> dUDP. Reaction R02018.
2) dUDP <=> dUTP. ATP + dUDP <=> ADP + dUTP (R02331, EC 2.7.4.6). Catalysed by nucleoside-diphosphate kinase: ndk.
3) dUTP <=> dUMP. dUTP + H2O <=> dUMP + Diphosphate (R02100, EC 3.6.1.23). Catalysed by dUTP diphosphatase: dut (N2A41_24000).
4) dUMP <=> dTMP. Reaction R02101 or R06613.
5) dTMP <=> dTDP. ATP + dTMP <=> ADP + dTDP (R02094, EC 2.7.4.9). Catalysed by dTMP kinase: tmk (N2A41_10280).
6) dTDP <=> dTTP. ATP + dTDP <=> ADP + dTTP (R02093, EC 2.7.4.6). Catalysed by nucleoside-diphosphate kinase: ndk.

PreQ1 biosynthesis, GTP => 7-Aminomethyl-7-deazaguanine (module M00988, complete in this genome)
1) GTP <=> Formamidopyrimidine nucleoside triphosphate. Reaction R00428.
2) Formamidopyrimidine nucleoside triphosphate <=> 2,5-Diaminopyrimidine nucleoside triphosphate. Reaction R05046.
3) 2,5-Diaminopyrimidine nucleoside triphosphate <=> 2,5-Diamino-6-(5'-triphosphoryl-3',4'-trihydroxy-2'-oxopentyl)-amino-4-oxopyrimidine. Reaction R05048.
4) 2,5-Diamino-6-(5'-triphosphoryl-3',4'-trihydroxy-2'-oxopentyl)-amino-4-oxopyrimidine <=> 7,8-Dihydroneopterin 3'-triphosphate. Reaction R04639.
5) 7,8-Dihydroneopterin 3'-triphosphate <=> 6-Carboxy-5,6,7,8-tetrahydropterin. 7,8-Dihydroneopterin 3'-triphosphate + H2O <=> 6-Carboxy-5,6,7,8-tetrahydropterin + Acetaldehyde + Triphosphate (R09959, EC 4.1.2.50). Catalysed by 6-pyruvoyltetrahydropterin/6-carboxytetrahydropterin synthase: queD (N2A41_19170).
6) 6-Carboxy-5,6,7,8-tetrahydropterin <=> 7-Carboxy-7-carbaguanine. 6-Carboxy-5,6,7,8-tetrahydropterin <=> 7-Carboxy-7-carbaguanine + Ammonia (R10002, EC 4.3.99.3). Catalysed by 7-carboxy-7-deazaguanine synthase: queE (N2A41_19175).
7) 7-Carboxy-7-carbaguanine <=> 7-Cyano-7-carbaguanine. 2 ATP + Ammonia + 7-Carboxy-7-carbaguanine <=> 2 AMP + 2 Diphosphate + 7-Cyano-7-carbaguanine (R09978, EC 6.3.4.20). Catalysed by 7-cyano-7-deazaguanine synthase: queC (N2A41_19165).
8) 7-Cyano-7-carbaguanine <=> 7-Aminomethyl-7-carbaguanine. 7-Aminomethyl-7-carbaguanine + 2 NADP+ <=> 7-Cyano-7-carbaguanine + 2 NADPH + 2 H+ (R07605, EC 1.7.1.13). Catalysed by 7-cyano-7-deazaguanine reductase: queF (N2A41_15345).

Citrate cycle, first carbon oxidation, oxaloacetate => 2-oxoglutarate (module M00010, complete in this genome)
1) Oxaloacetate + Acetyl-CoA <=> Citrate. Reaction R00351.
2) Citrate <=> Isocitrate. Reaction R01325 then R01900 or R01324.
3) Isocitrate <=> 2-Oxoglutarate. Isocitrate + NADP+ <=> Oxalosuccinate + NADPH + H+ (R01899, EC 1.1.1.42). Catalysed by isocitrate dehydrogenase: N2A41_11070. Then: Oxalosuccinate <=> 2-Oxoglutarate + CO2 (R00268, EC 1.1.1.42). Catalysed by isocitrate dehydrogenase: N2A41_11070. Alternatively: Isocitrate + NADP+ <=> 2-Oxoglutarate + CO2 + NADPH + H+ (R00267, EC 1.1.1.42). Catalysed by isocitrate dehydrogenase: N2A41_11070.

Assimilatory nitrate reduction, nitrate => ammonia (module M00531, complete in this genome)
1) Nitrate <=> Nitrite. Nitrite + Acceptor + H2O <=> Nitrate + Reduced acceptor (R00798, EC 1.7.99.-). Catalysed by nitrate reductase (cytochrome): napA (N2A41_29220).
2) Nitrite <=> Ammonia. Ammonia + 3 NAD+ + 2 H2O <=> Nitrite + 3 NADH + 3 H+ (R00787, EC 1.7.1.4). Catalysed by nitrite reductase [NAD(P)H] large subunit: nirB (N2A41_08355). Alternatively: Ammonia + 3 NADP+ + 2 H2O <=> Nitrite + 3 NADPH + 3 H+ (R00789, EC 1.7.1.4). Catalysed by nitrite reductase [NAD(P)H] large subunit: nirB.

Arginine biosynthesis, ornithine => arginine (module M00844, complete in this genome)
1) Carbamoyl phosphate + L-Ornithine <=> L-Citrulline. Carbamoyl phosphate + L-Ornithine <=> Orthophosphate + L-Citrulline (R01398, EC 2.1.3.3). Catalysed by ornithine carbamoyltransferase: argF (N2A41_00900).
2) L-Citrulline + L-Aspartate <=> N-(L-Arginino)succinate. ATP + L-Citrulline + L-Aspartate <=> AMP + Diphosphate + N-(L-Arginino)succinate (R01954, EC 6.3.4.5). Catalysed by argininosuccinate synthase: N2A41_12645.
3) N-(L-Arginino)succinate <=> L-Arginine + Fumarate. N-(L-Arginino)succinate <=> Fumarate + L-Arginine (R01086, EC 4.3.2.1). Catalysed by argininosuccinate lyase: argH (N2A41_20410).

UDP-MurNAc biosynthesis, Fru-6P => UDP-MurNAc (module M00995, complete in this genome)
1) D-Fructose 6-phosphate <=> D-Glucosamine 6-phosphate. Reaction R00768.
2) D-Glucosamine 6-phosphate <=> alpha-D-Glucosamine 1-phosphate. Reaction R02060.
3) alpha-D-Glucosamine 1-phosphate <=> N-Acetyl-alpha-D-glucosamine 1-phosphate. Acetyl-CoA + alpha-D-Glucosamine 1-phosphate <=> CoA + N-Acetyl-alpha-D-glucosamine 1-phosphate (R05332, EC 2.3.1.157). Catalysed by bifunctional UDP-N-acetylglucosamine pyrophosphorylase / glucosamine-1-phosphate N-acetyltransferase: glmU (N2A41_09795).
4) N-Acetyl-alpha-D-glucosamine 1-phosphate <=> UDP-N-acetyl-alpha-D-glucosamine. UTP + N-Acetyl-alpha-D-glucosamine 1-phosphate <=> Diphosphate + UDP-N-acetyl-alpha-D-glucosamine (R00416, EC 2.7.7.23). Catalysed by bifunctional UDP-N-acetylglucosamine pyrophosphorylase / glucosamine-1-phosphate N-acetyltransferase: glmU.
5) UDP-N-acetyl-alpha-D-glucosamine <=> UDP-N-acetyl-3-(1-carboxyvinyl)-D-glucosamine. Phosphoenolpyruvate + UDP-N-acetyl-alpha-D-glucosamine <=> UDP-N-acetyl-3-(1-carboxyvinyl)-D-glucosamine + Orthophosphate (R00660, EC 2.5.1.7). Catalysed by UDP-N-acetylglucosamine 1-carboxyvinyltransferase: murA (N2A41_01235).
6) UDP-N-acetyl-3-(1-carboxyvinyl)-D-glucosamine <=> UDP-N-acetylmuramate. Reaction R03191 or R03192.

Adenine ribonucleotide biosynthesis, IMP => ADP,ATP (module M00049, complete in this genome)
1) IMP <=> N6-(1,2-Dicarboxyethyl)-AMP. Reaction R01135.
2) N6-(1,2-Dicarboxyethyl)-AMP <=> AMP. N6-(1,2-Dicarboxyethyl)-AMP <=> Fumarate + AMP (R01083, EC 4.3.2.2). Catalysed by adenylosuccinate lyase: purB.
3) AMP => ADP. Reaction R00127 or R00333.
4) ADP <=> ATP. ATP + NDP <=> ADP + Nucleoside triphosphate (R00331, EC 2.7.4.6). Catalysed by nucleoside-diphosphate kinase: ndk.

Polyamine biosynthesis, arginine => ornithine => putrescine (module M00134, complete in this genome)
1) L-Arginine <=> L-Ornithine. L-Arginine + H2O <=> L-Ornithine + Urea (R00551, EC 3.5.3.1). Catalysed by arginase: rocF (N2A41_20720).
2) L-Ornithine <=> Putrescine. L-Ornithine <=> Putrescine + CO2 (R00670, EC 4.1.1.17). Catalysed by ornithine decarboxylase: odc2 (N2A41_18705).

UDP-Glc biosynthesis, Glc => UDP-Glc (module M00549, complete in this genome)
1) alpha-D-Glucose <=> alpha-D-Glucose 6-phosphate. Reaction R01786 or R02189.
2) alpha-D-Glucose 6-phosphate <=> D-Glucose 1-phosphate. D-Glucose 1-phosphate <=> alpha-D-Glucose 6-phosphate (R00959, EC 5.4.2.2). Catalysed by phosphoglucomutase: N2A41_18520.
3) D-Glucose 1-phosphate <=> UDP-glucose. UTP + D-Glucose 1-phosphate <=> Diphosphate + UDP-glucose (R00289, EC 2.7.7.9). Catalysed by UTP--glucose-1-phosphate uridylyltransferase: galU (N2A41_18305).

Proline degradation, proline => glutamate (module M00970, complete in this genome)
1) L-Proline <=> (S)-1-Pyrroline-5-carboxylate. L-Proline + Quinone <=> (S)-1-Pyrroline-5-carboxylate + Hydroquinone (R01253, EC 1.5.5.2). Catalysed by RHH-type transcriptional regulator, proline utilization regulon repressor / proline dehydrogenase / delta 1-pyrroline-5-carboxylate dehydrogenase: putA (N2A41_26145).
2) (S)-1-Pyrroline-5-carboxylate <=> L-Glutamate 5-semialdehyde. L-Glutamate 5-semialdehyde <=> (S)-1-Pyrroline-5-carboxylate + H2O (R03314). Non-enzymatic.
3) L-Glutamate 5-semialdehyde <=> L-Glutamate. L-Glutamate 5-semialdehyde + NADP+ + H2O <=> L-Glutamate + NADPH + H+ (R13148, EC 1.2.1.88). Catalysed by RHH-type transcriptional regulator, proline utilization regulon repressor / proline dehydrogenase / delta 1-pyrroline-5-carboxylate dehydrogenase: putA.

Cobalamin biosynthesis, aerobic, uroporphyrinogen III => precorrin 2 => cobyrinate a,c-diamide (module M00925, partly present)
1) Uroporphyrinogen III <=> Precorrin 2. 2 S-Adenosyl-L-methionine + Uroporphyrinogen III <=> 2 S-Adenosyl-L-homocysteine + Precorrin 2 (R03194, EC 2.1.1.107). Catalysed by uroporphyrin-III C-methyltransferase / precorrin-2 dehydrogenase / sirohydrochlorin ferrochelatase: cysG (N2A41_09365); uroporphyrin-III C-methyltransferase: cobA (N2A41_11925).
2) Precorrin 2 <=> Precorrin 3A. S-Adenosyl-L-methionine + Precorrin 2 <=> S-Adenosyl-L-homocysteine + Precorrin 3A + H+ (R03948, EC 2.1.1.130). Catalysed by precorrin-2/cobalt-factor-2 C20-methyltransferase: N2A41_31660.
3) Precorrin 3A <=> Precorrin 3B. Precorrin 3A + Oxygen + NADH + H+ <=> Precorrin 3B + NAD+ + H2O (R05217, EC 1.14.13.83). Catalysed by precorrin-3B synthase: cobG (N2A41_31670).
4) Precorrin 3B <=> Precorrin 4. Reaction R05180.
5) Precorrin 4 <=> Precorrin 5. S-Adenosyl-L-methionine + Precorrin 4 <=> S-Adenosyl-L-homocysteine + Precorrin 5 (R05181, EC 2.1.1.133). Catalysed by precorrin-4/cobalt-precorrin-4 C11-methyltransferase: cobM (N2A41_31640).
6) Precorrin 5 <=> Precorrin 6X. Precorrin 6X + Acetate + S-Adenosyl-L-homocysteine <=> Precorrin 5 + S-Adenosyl-L-methionine + H2O (R05219, EC 2.1.1.152). Catalysed by precorrin-6A synthase: cobF (N2A41_31675).
7) Precorrin 6X <=> Precorrin 6Y. Reaction R05150.
8) Precorrin 6Y <=> Precorrin 8X. 2 S-Adenosyl-L-methionine + Precorrin 6Y <=> 2 S-Adenosyl-L-homocysteine + Precorrin 8X + CO2 (R05149, EC 2.1.1.132). Catalysed by precorrin-6B C5,15-methyltransferase / cobalt-precorrin-6B C5,C15-methyltransferase: cbiE (N2A41_31645).
9) Precorrin 8X <=> Hydrogenobyrinate (R05177, EC 5.4.99.61). Catalysed by precorrin-8X/cobalt-precorrin-8 methylmutase: N2A41_31665.
10) Hydrogenobyrinate <=> Hydrogenobyrinate a,c diamide. Hydrogenobyrinate + 2 L-Glutamine + 2 ATP + 2 H2O <=> Hydrogenobyrinate a,c diamide + 2 Orthophosphate + 2 L-Glutamate + 2 ADP (R05224, EC 6.3.5.9). Catalysed by cobyrinic acid a,c-diamide synthase: N2A41_11920.
11) Hydrogenobyrinate a,c diamide <=> Cob(II)yrinate a,c diamide. Hydrogenobyrinate a,c diamide + Cobalt ion + ATP + H2O <=> Cob(II)yrinate a,c diamide + Orthophosphate + ADP + H+ (R05227, EC 6.6.1.2). Catalysed by cobaltochelatase CobT: cobT (N2A41_20540).

Valine/isoleucine biosynthesis, pyruvate => valine / 2-oxobutanoate => isoleucine (module M00019, partly present)
1) Pyruvate <=> (S)-2-Acetolactate. (S)-2-Acetolactate + CO2 <=> 2 Pyruvate (R00226, EC 2.2.1.6). Catalysed by acetolactate synthase I/II/III large subunit: N2A41_13855; acetolactate synthase I/III small subunit: ilvN.
2) (S)-2-Acetolactate <=> 3-Hydroxy-3-methyl-2-oxobutanoic acid (R05071, EC 1.1.1.86). Catalysed by ketol-acid reductoisomerase: ilvC.
3) 3-Hydroxy-3-methyl-2-oxobutanoic acid => (R)-2,3-Dihydroxy-3-methylbutanoate. (R)-2,3-Dihydroxy-3-methylbutanoate + NADP+ <=> 3-Hydroxy-3-methyl-2-oxobutanoic acid + NADPH + H+ (R04440, EC 1.1.1.86). Catalysed by ketol-acid reductoisomerase: ilvC.
- Alternative to steps 2-3: (S)-2-Acetolactate => (R)-2,3-Dihydroxy-3-methylbutanoate. (R)-2,3-Dihydroxy-3-methylbutanoate + NADP+ <=> (S)-2-Acetolactate + NADPH + H+ (R04439, EC 1.1.1.86). Catalysed by ketol-acid reductoisomerase: ilvC.
4) (R)-2,3-Dihydroxy-3-methylbutanoate <=> 3-Methyl-2-oxobutanoic acid. Reaction R04441.
5) 3-Methyl-2-oxobutanoic acid <=> L-Valine. Reaction R01214.
6) New starting compound: 2-Oxobutanoate <=> (S)-2-Aceto-2-hydroxybutanoate. Reaction R08648 (N2A41_13855, ilvN), as in step 2 of module M00570.
7) (S)-2-Aceto-2-hydroxybutanoate => (R)-3-Hydroxy-3-methyl-2-oxopentanoate. Reaction R05069 (ilvC), as in step 3 of module M00570.
8) (R)-3-Hydroxy-3-methyl-2-oxopentanoate => (R)-2,3-Dihydroxy-3-methylpentanoate. Reaction R05068 (ilvC), as in step 4 of module M00570.
9) (R)-2,3-Dihydroxy-3-methylpentanoate <=> (S)-3-Methyl-2-oxopentanoic acid. Reaction R05070.
10) (S)-3-Methyl-2-oxopentanoic acid <=> L-Isoleucine. Reaction R02199.

Pentose phosphate pathway (Pentose phosphate cycle) (module M00004, partly present)
1) beta-D-Glucose 6-phosphate <=> D-Glucono-1,5-lactone 6-phosphate. Reaction R02736 (zwf), as in step 1 of module M00006. Alternatively: Reaction R10907 (zwf), as in step 1 of module M00006.
2) D-Glucono-1,5-lactone 6-phosphate <=> 6-Phospho-D-gluconate. Reaction R02035 (pgl), as in step 2 of module M00006.
3) 6-Phospho-D-gluconate <=> D-Ribulose 5-phosphate. Reaction R01528 (gndA, gnd), as in step 3 of module M00006. Alternatively: Reaction R10221 (gndA, gnd), as in step 3 of module M00006.
4) D-Ribulose 5-phosphate <=> D-Xylulose 5-phosphate. Reaction R01529.
5) From the product of step 3: D-Ribulose 5-phosphate <=> D-Ribose 5-phosphate. D-Ribose 5-phosphate <=> D-Ribulose 5-phosphate (R01056, EC 5.3.1.6). Catalysed by ribose 5-phosphate isomerase A: rpiA (N2A41_11350).
6) D-Ribose 5-phosphate + D-Xylulose 5-phosphate <=> Sedoheptulose 7-phosphate + D-Glyceraldehyde 3-phosphate. Reaction R01641.
7) Sedoheptulose 7-phosphate + D-Glyceraldehyde 3-phosphate <=> D-Erythrose 4-phosphate + D-Fructose 6-phosphate (R08575, EC 2.2.1.2). Catalysed by transaldolase: tal (N2A41_18945).
8) D-Erythrose 4-phosphate + D-Xylulose 5-phosphate <=> D-Fructose 6-phosphate + D-Glyceraldehyde 3-phosphate. Reaction R01067.
9) D-Fructose 6-phosphate <=> alpha-D-Glucose 6-phosphate. Reaction R13199.
10) alpha-D-Glucose 6-phosphate <=> beta-D-Glucose 6-phosphate. Reaction R02739.

KDO2-lipid A biosynthesis, Raetz pathway, LpxL-LpxM type (module M00060, partly present)
1) UDP-N-acetyl-alpha-D-glucosamine <=> UDP-3-O-(3-hydroxytetradecanoyl)-N-acetylglucosamine. (3R)-3-Hydroxytetradecanoyl-[acyl-carrier protein] + UDP-N-acetyl-alpha-D-glucosamine <=> Acyl-carrier protein + UDP-3-O-(3-hydroxytetradecanoyl)-N-acetylglucosamine (R04567, EC 2.3.1.129). Catalysed by UDP-N-acetylglucosamine acyltransferase: lpxA (N2A41_09165).
2) UDP-3-O-(3-hydroxytetradecanoyl)-N-acetylglucosamine <=> UDP-3-O-(3-hydroxytetradecanoyl)-D-glucosamine. UDP-3-O-(3-hydroxytetradecanoyl)-N-acetylglucosamine + H2O <=> UDP-3-O-(3-hydroxytetradecanoyl)-D-glucosamine + Acetate (R04587, EC 3.5.1.108). Catalysed by UDP-3-O-[3-hydroxymyristoyl] N-acetylglucosamine deacetylase: lpxC (N2A41_14150).
3) UDP-3-O-(3-hydroxytetradecanoyl)-D-glucosamine <=> UDP-2,3-bis(3-hydroxytetradecanoyl)glucosamine. Reaction R04550.
4) UDP-2,3-bis(3-hydroxytetradecanoyl)glucosamine <=> Lipid X. Reaction R04549.
5) UDP-2,3-bis(3-hydroxytetradecanoyl)glucosamine + Lipid X <=> Lipid A disaccharide. UDP-2,3-bis(3-hydroxytetradecanoyl)glucosamine + Lipid X <=> UDP + Lipid A disaccharide (R04606, EC 2.4.1.182). Catalysed by lipid-A-disaccharide synthase: lpxB (N2A41_09175).
6) Lipid A disaccharide <=> 2,3,2'3'-Tetrakis(3-hydroxytetradecanoyl)-D-glucosaminyl-1,6-beta-D-glucosamine 1,4'-bisphosphate. ATP + Lipid A disaccharide <=> ADP + 2,3,2'3'-Tetrakis(3-hydroxytetradecanoyl)-D-glucosaminyl-1,6-beta-D-glucosamine 1,4'-bisphosphate (R04657, EC 2.7.1.130). Catalysed by tetraacyldisaccharide 4'-kinase: lpxK (N2A41_02710).
7) 2,3,2'3'-Tetrakis(3-hydroxytetradecanoyl)-D-glucosaminyl-1,6-beta-D-glucosamine 1,4'-bisphosphate <=> 3-Deoxy-D-manno-octulosonyl-lipid IV(A). 2,3,2'3'-Tetrakis(3-hydroxytetradecanoyl)-D-glucosaminyl-1,6-beta-D-glucosamine 1,4'-bisphosphate + CMP-3-deoxy-D-manno-octulosonate <=> 3-Deoxy-D-manno-octulosonyl-lipid IV(A) + CMP (R04658, EC 2.4.99.12). Catalysed by 3-deoxy-D-manno-octulosonic-acid transferase: waaA (N2A41_02700).
8) 3-Deoxy-D-manno-octulosonyl-lipid IV(A) <=> KDO2-lipid IVA. 3-Deoxy-D-manno-octulosonyl-lipid IV(A) + CMP-3-deoxy-D-manno-octulosonate <=> KDO2-lipid IVA + CMP (R05074, EC 2.4.99.13). Catalysed by 3-deoxy-D-manno-octulosonic-acid transferase: waaA.
9) KDO2-lipid IVA <=> Lauroyl-KDO2-lipid IV(A). Reaction R05146.
